Thiamine metabolism in Echinicola vietnamensis DSM 17526
Subsystem of KBase model GCF_000325705.1, a genome-scale metabolic model of Echinicola vietnamensis DSM 17526. It holds 6 reactions and 7 genes.
The model file names no subsystems; reactions are grouped by the subsystem or pathway that their identifiers have in BiGG, VMH, KEGG or MetaCyc, so a group may be only a fragment of its pathway.

- ATP + Toxopyrimidine <-> ADP + H+ + 4-Amino-5-phosphomethyl-2-methylpyrimidine in the cytosol. ATP:4-amino-5-hydroxymethyl-2-methylpyrimidine 5-phosphotransferase (EC 2.7.1.49), encoded by ECHVI_RS01055.
- ATP + H+ + 4-Amino-5-phosphomethyl-2-methylpyrimidine <-> ADP + 4-Amino-2-methyl-5-diphosphomethylpyrimidine in the cytosol. ATP:4-amino-2-methyl-5-phosphomethylpyrimidine phosphotransferase (EC 2.7.4.7), encoded by ECHVI_RS01055.
- 4-Methyl-5--2-phosphoethyl-thiazole + 4-Amino-2-methyl-5-diphosphomethylpyrimidine <-> PPi + Thiamine phosphate in the cytosol. 2-methyl-4-amino-5-hydroxymethylpyrimidine-diphosphate:4-methyl-5-(2-phosphoethyl)-thiazole 2-methyl-4-aminopyridine-5-methenyltransferase (EC 2.5.1.3), encoded by ECHVI_RS01060 and ECHVI_RS17350 and ECHVI_RS17355.
- ATP + H+ + Thiamine phosphate <-> ADP + TPP in the cytosol. ATP:thiamin-phosphate phosphotransferase (EC 2.7.4.16), encoded by ECHVI_RS00435.
- Pyruvate + H+ + Glyceraldehyde3-phosphate -> CO2 + 1-deoxy-D-xylulose5-phosphate in the cytosol. 1-Deoxy-D-xylulose-5-phosphate pyruvate-lyase (carboxylating) (EC 2.2.1.7), encoded by ECHVI_RS04840.
- ATP + 4-Methyl-5--2-hydroxyethyl-thiazole <-> ADP + H+ + 4-Methyl-5--2-phosphoethyl-thiazole in the cytosol. ATP:4-methyl-5-(2-hydroxyethyl)-thiazole 2-phosphotransferase (EC 2.7.1.50), encoded by ECHVI_RS01065.

Genes: ECHVI_RS01060, ECHVI_RS17350, ECHVI_RS17355, ECHVI_RS01055, ECHVI_RS04840, ECHVI_RS01065, ECHVI_RS00435